SRR9275248.asm1 (Gibbons-Lab/2021_microbiome_course_data): Transport, Outer Membrane
Organism: an organism or community that the file does not name
17 reactions.
The model file names no subsystems; reactions are grouped by the subsystem or pathway that their identifiers have in BiGG, VMH, KEGG or MetaCyc, so a group may be only a fragment of its pathway.

reaction | equation | compartment | EC | gene rule | PMID
2 5 diketo D gluconate transport via diffusion  extracellular to periplasm | 2,5-diketo-D-gluconate [extracellular space] <=> 2,5-diketo-D-gluconate [periplasm] | several | - | - | -
Adenosine transport via diffusion (extracellular to periplasm) | Adenosine [extracellular space] <=> Adenosine [periplasm] | several | - | - | -
Co transport via diffusion (extracellular to periplasm) | Carbon monoxide [extracellular space] <=> Carbon monoxide [periplasm] | several | - | none (spontaneous) | -
Creatine transport via diffusion  extracellular to periplasm | Creatine cytosol [extracellular space] <=> Creatine cytosol [periplasm] | several | - | - | -
Ferric-dicitrate transport via ton system (extracellular) | Fe(III)dicitrate [extracellular space] + H+ [periplasm] => Fe(III)dicitrate [periplasm] + H+ [cytosol] | several | - | - | -
Fe-enterobactin transport via ton system (extracellular) | Fe-enterobactin [extracellular space] + H+ [periplasm] => Fe-enterobactin [periplasm] + H+ [cytosol] | several | - | - | -
Glutarate transport via diffusion  extracellular to periplasm | Glutarate [extracellular space] <=> Glutarate [periplasm] | several | - | - | -
Bicarbonate transport via diffusion (extracellular to periplasm) | Bicarbonate [extracellular space] <=> Bicarbonate [periplasm] | several | - | - | -
Indole 3 acetate transport  exterior | Indole 3 acetate [periplasm] <=> Indole 3 acetate [extracellular space] | several | - | - | -
Maltohexaose transport via diffusion (extracellular to periplasm) irreversible | Maltohexaose [extracellular space] => Maltohexaose [periplasm] | several | - | - | -
MaltoseMaltotriose transport via diffusion (extracellular to periplasm) irreversible | Maltose [extracellular space] => Maltose [periplasm] | several | - | - | -
Cytosine transport in via diffusion | 5-Methylcytosine [extracellular space] <=> 5-Methylcytosine [periplasm] | several | - | - | -
R 3 Hydroxy acid transport diffusion C60  extracellular to periplasm | 3 hydroxyhexanoic acid [periplasm] <=> 3 hydroxyhexanoic acid [extracellular space] | several | - | - | -
R 3 Hydroxy acid transport diffusion C80  extracellular to periplasm | 3 hydroxyoctanoic acid [periplasm] <=> 3 hydroxyoctanoic acid [extracellular space] | several | - | - | -
Salmochelin S4 Fe III transport via ton system extracellular | H+ [periplasm] + Salmochelin-S4-Fe-III [extracellular space] => H+ [cytosol] + Salmochelin-S4-Fe-III [periplasm] | several | - | - | -
Trinitrotoluene transport via diffusion  extracellular to periplasm  irreversible | 2 4 6 Trinitrotoluene [extracellular space] => 2 4 6 Trinitrotoluene [periplasm] | several | - | - | -
Uridine transport via diffusion (extracellular to periplasm) | Uridine [extracellular space] <=> Uridine [periplasm] | several | - | - | -